# Metabolic pathways - Ktedonosporobacter rubrisoli (part 3 of 9)
KEGG pathway kbs01100
Organism: Ktedonosporobacter rubrisoli (Prokaryotes > Bacteria > Chloroflexota > Ktedonosporobacter)
Projected from a reference pathway through KEGG orthologs, so not all of it need apply to this organism.

## GDP-Man biosynthesis, Fru-6P => GDP-Man (module M01000, complete in this genome)
Step 3: D-Mannose 1-phosphate <=> GDP-mannose. GTP + D-Mannose 1-phosphate <=> Diphosphate + GDP-mannose (R00885, EC 2.7.7.13). Catalysed by mannose-1-phosphate guanylyltransferase: EPA93_19320; mannose-1-phosphate guanylyltransferase / phosphomannomutase: EPA93_40645.

## Cysteine biosynthesis, serine => cysteine (module M00021, complete in this genome)
Step 1: L-Serine <=> O-Acetyl-L-serine. L-Serine + Acetyl-CoA <=> O-Acetyl-L-serine + CoA (R00586, EC 2.3.1.30). Catalysed by serine O-acetyltransferase: EPA93_42285.
Step 2: O-Acetyl-L-serine + Hydrogen sulfide <=> L-Cysteine. O-Acetyl-L-serine + Hydrogen sulfide <=> L-Cysteine + Acetate (R00897, EC 2.5.1.47). Catalysed by cysteine synthase: EPA93_27465, cysK (EPA93_30505).

## Cysteine biosynthesis, homocysteine + serine => cysteine (module M00338, complete in this genome)
Step 1: L-Serine + L-Homocysteine <=> L-Cystathionine. L-Serine + L-Homocysteine <=> L-Cystathionine + H2O (R01290, EC 4.2.1.22). Catalysed by cystathionine beta-synthase: EPA93_20075.
Step 2: L-Cystathionine <=> L-Cysteine. L-Cystathionine + H2O <=> L-Cysteine + Ammonia + 2-Oxobutanoate (R01001, EC 4.4.1.1). Catalysed by cystathionine gamma-lyase: EPA93_25430.

## Citrate cycle (TCA cycle, Krebs cycle) (module M00009, partly present)
Step 1: Acetyl-CoA + Oxaloacetate <=> Citrate. Reaction R00351 (EPA93_10630, EPA93_12525, EPA93_18010, EPA93_35425, EPA93_38350, EPA93_18005), as in step 1 of module M00010.
Step 2: Citrate <=> Isocitrate. Reaction R01325 (acnA), as in step 2 of module M00010. Then: Reaction R01900 (acnA), as in step 2 of module M00010. Alternatively: Reaction R01324 (acnA), as in step 2 of module M00010.
Step 3: Isocitrate <=> 2-Oxoglutarate. Reaction R01899 (EPA93_26765), as in step 3 of module M00010. Then: Reaction R00268 (EPA93_26765), as in step 3 of module M00010. Alternatively: Reaction R00267 (EPA93_26765), as in step 3 of module M00010. Alternatively: Reaction R00709 (EPA93_41690), as in step 3 of module M00010.
Step 4: 2-Oxoglutarate + Enzyme N6-(lipoyl)lysine => [Dihydrolipoyllysine-residue succinyltransferase] S-succinyldihydrolipoyllysine. 2-Oxoglutarate + Thiamin diphosphate <=> 3-Carboxy-1-hydroxypropyl-ThPP + CO2 (R00621, EC 1.2.4.2). Catalysed by 2-oxoglutarate dehydrogenase E1 component: EPA93_47375. Then: 3-Carboxy-1-hydroxypropyl-ThPP + Enzyme N6-(lipoyl)lysine <=> [Dihydrolipoyllysine-residue succinyltransferase] S-succinyldihydrolipoyllysine + Thiamin diphosphate (R03316, EC 1.2.4.2). Catalysed by 2-oxoglutarate dehydrogenase E1 component: EPA93_47375. Alternatively: 2-Oxoglutarate + Enzyme N6-(lipoyl)lysine <=> [Dihydrolipoyllysine-residue succinyltransferase] S-succinyldihydrolipoyllysine + CO2 (R01700, EC 1.2.4.2). Catalysed by 2-oxoglutarate dehydrogenase E1 component: EPA93_47375.
Step 5: [Dihydrolipoyllysine-residue succinyltransferase] S-succinyldihydrolipoyllysine => Succinyl-CoA + Enzyme N6-(dihydrolipoyl)lysine. Succinyl-CoA + Enzyme N6-(dihydrolipoyl)lysine <=> CoA + [Dihydrolipoyllysine-residue succinyltransferase] S-succinyldihydrolipoyllysine (R02570, EC 2.3.1.61). Catalysed by 2-oxoglutarate dehydrogenase E2 component (dihydrolipoamide succinyltransferase): odhB (EPA93_47380).
Step 6: Enzyme N6-(dihydrolipoyl)lysine <=> Enzyme N6-(lipoyl)lysine. Reaction R07618 (lpdA, EPA93_26425), as in step 4 of module M00036.
Alternative to steps 4-5: 2-Oxoglutarate <=> Succinyl-CoA. 2 Reduced ferredoxin + Succinyl-CoA + CO2 + 2 H+ <=> 2 Oxidized ferredoxin + 2-Oxoglutarate + CoA (R01197, EC 1.2.7.11, 1.2.7.3). Catalysed by 2-oxoglutarate/2-oxoacid ferredoxin oxidoreductase subunit alpha: EPA93_41860; 2-oxoglutarate/2-oxoacid ferredoxin oxidoreductase subunit beta: EPA93_41855.
Step 7: Succinyl-CoA <=> Succinate. ATP + Succinate + CoA <=> ADP + Orthophosphate + Succinyl-CoA (R00405, EC 6.2.1.5). Catalysed by succinyl-CoA synthetase alpha subunit: sucD (EPA93_42170).
Step 8: Succinate <=> Fumarate. Reaction R02164 (EPA93_05800, EPA93_28475, EPA93_28480, sdhC, EPA93_28470), as in step 6 of module M00982.
Step 9: Fumarate <=> (S)-Malate. Reaction R01082 (EPA93_30050), as in step 7 of module M00982.
Step 10: (S)-Malate <=> Oxaloacetate. Reaction R00342 (mdh), as in step 6 of module M00012.

## Reductive citrate cycle (Arnon-Buchanan cycle) (module M00173, partly present)
Step 1: Acetyl-CoA <=> Pyruvate. Reaction R01196 (EPA93_41860, EPA93_41855), as in the alternative to steps 1-3 of module M00307.
Step 2: Pyruvate <=> Phosphoenolpyruvate. ATP + Pyruvate + Orthophosphate <=> AMP + Phosphoenolpyruvate + Diphosphate (R00206, EC 2.7.9.1). Catalysed by pyruvate, orthophosphate dikinase: EPA93_37540.
Step 3: Phosphoenolpyruvate <=> Oxaloacetate. Orthophosphate + Oxaloacetate <=> H2O + Phosphoenolpyruvate + CO2 (R00345, EC 4.1.1.31). Catalysed by phosphoenolpyruvate carboxylase: EPA93_25000.
Step 4: Oxaloacetate <=> (S)-Malate. Reaction R00342 (mdh), as in step 6 of module M00012.
Step 5: (S)-Malate <=> Fumarate. Reaction R01082 (EPA93_30050), as in step 7 of module M00982.
Step 6: Fumarate <=> Succinate. Reaction R02164 (EPA93_05800, EPA93_28475, EPA93_28480, sdhC, EPA93_28470), as in step 6 of module M00982.
Step 7: Succinate <=> Succinyl-CoA. Reaction R00405 (sucD), as in step 7 of module M00009.
Step 8: Succinyl-CoA <=> 2-Oxoglutarate. Reaction R01197 (EPA93_41860, EPA93_41855), as in the alternative to steps 4-5 of module M00009.
Step 9: 2-Oxoglutarate <=> Isocitrate. Reaction R00267 (EPA93_26765), as in step 3 of module M00010.
Step 10: Isocitrate <=> cis-Aconitate. Reaction R01900 (acnA), as in step 2 of module M00010.
Step 11: cis-Aconitate <=> Citrate. Reaction R01325 (acnA), as in step 2 of module M00010.
Step 12: Citrate <=> (3S)-Citryl-CoA. Reaction R01322. No gene is listed for this step.
Step 13: (3S)-Citryl-CoA <=> Oxaloacetate + Acetyl-CoA. Reaction R00354. No gene is listed for this step.

## De novo purine biosynthesis, PRPP + glutamine => IMP (module M00048, partly present)
Step 1: 5-Phospho-alpha-D-ribose 1-diphosphate + L-Glutamine <=> 5-Phosphoribosylamine. 5-Phosphoribosylamine + Diphosphate + L-Glutamate <=> L-Glutamine + 5-Phospho-alpha-D-ribose 1-diphosphate + H2O (R01072, EC 2.4.2.14). Catalysed by amidophosphoribosyltransferase: purF (EPA93_31390).
Step 2: 5-Phosphoribosylamine <=> 5'-Phosphoribosylglycinamide. ATP + 5-Phosphoribosylamine + Glycine <=> ADP + Orthophosphate + 5'-Phosphoribosylglycinamide (R04144, EC 6.3.4.13). Catalysed by phosphoribosylamine---glycine ligase: purD (EPA93_31395).
Step 3: 5'-Phosphoribosylglycinamide <=> 5'-Phosphoribosyl-N-formylglycinamide. 10-Formyltetrahydrofolate + 5'-Phosphoribosylglycinamide <=> Tetrahydrofolate + 5'-Phosphoribosyl-N-formylglycinamide (R04325, EC 2.1.2.2). Catalysed by phosphoribosylglycinamide formyltransferase 1: EPA93_31405.
Step 4: 5'-Phosphoribosyl-N-formylglycinamide <=> 2-(Formamido)-N1-(5'-phosphoribosyl)acetamidine. ATP + 5'-Phosphoribosyl-N-formylglycinamide + L-Glutamine + H2O <=> ADP + Orthophosphate + 2-(Formamido)-N1-(5'-phosphoribosyl)acetamidine + L-Glutamate (R04463, EC 6.3.5.3). Catalysed by phosphoribosylformylglycinamidine synthase subunit PurSL: purL (EPA93_31375).
Step 5: 2-(Formamido)-N1-(5'-phosphoribosyl)acetamidine <=> Aminoimidazole ribotide. ATP + 2-(Formamido)-N1-(5'-phosphoribosyl)acetamidine <=> ADP + Orthophosphate + Aminoimidazole ribotide (R04208, EC 6.3.3.1). Catalysed by phosphoribosylformylglycinamidine cyclo-ligase: EPA93_31380.
Step 6: Aminoimidazole ribotide <=> 5-Carboxyamino-1-(5-phospho-D-ribosyl)imidazole. Reaction R07404. No gene is listed for this step.
Step 7: 5-Carboxyamino-1-(5-phospho-D-ribosyl)imidazole <=> 1-(5-Phospho-D-ribosyl)-5-amino-4-imidazolecarboxylate (R07405, EC 5.4.99.18). Catalysed by 5-(carboxyamino)imidazole ribonucleotide mutase: EPA93_31400.
Step 8: 1-(5-Phospho-D-ribosyl)-5-amino-4-imidazolecarboxylate <=> 1-(5'-Phosphoribosyl)-5-amino-4-(N-succinocarboxamide)-imidazole. ATP + 1-(5-Phospho-D-ribosyl)-5-amino-4-imidazolecarboxylate + L-Aspartate <=> ADP + Orthophosphate + 1-(5'-Phosphoribosyl)-5-amino-4-(N-succinocarboxamide)-imidazole (R04591, EC 6.3.2.6). Catalysed by phosphoribosylaminoimidazole-succinocarboxamide synthase: EPA93_31385.
Step 9: 1-(5'-Phosphoribosyl)-5-amino-4-(N-succinocarboxamide)-imidazole <=> 1-(5'-Phosphoribosyl)-5-amino-4-imidazolecarboxamide. 1-(5'-Phosphoribosyl)-5-amino-4-(N-succinocarboxamide)-imidazole <=> Fumarate + 1-(5'-Phosphoribosyl)-5-amino-4-imidazolecarboxamide (R04559, EC 4.3.2.2). Catalysed by adenylosuccinate lyase: EPA93_39720.
Step 10: 1-(5'-Phosphoribosyl)-5-amino-4-imidazolecarboxamide <=> 1-(5'-Phosphoribosyl)-5-formamido-4-imidazolecarboxamide. 10-Formyltetrahydrofolate + 1-(5'-Phosphoribosyl)-5-amino-4-imidazolecarboxamide <=> Tetrahydrofolate + 1-(5'-Phosphoribosyl)-5-formamido-4-imidazolecarboxamide (R04560, EC 2.1.2.3). Catalysed by phosphoribosylaminoimidazolecarboxamide formyltransferase / IMP cyclohydrolase: EPA93_27595, purH (EPA93_35755).
Step 11: 1-(5'-Phosphoribosyl)-5-formamido-4-imidazolecarboxamide <=> IMP. IMP + H2O <=> 1-(5'-Phosphoribosyl)-5-formamido-4-imidazolecarboxamide (R01127, EC 3.5.4.10). Catalysed by phosphoribosylaminoimidazolecarboxamide formyltransferase / IMP cyclohydrolase: EPA93_27595, purH.

## Tetrahydrofolate biosynthesis, GTP => THF (module M00126, partly present)
Step 1: GTP <=> Formamidopyrimidine nucleoside triphosphate. Reaction R00428 (folE, EPA93_47285), as in step 1 of module M00988.
Step 2: Formamidopyrimidine nucleoside triphosphate <=> 2,5-Diaminopyrimidine nucleoside triphosphate. Reaction R05046 (folE, EPA93_47285), as in step 2 of module M00988.
Step 3: 2,5-Diaminopyrimidine nucleoside triphosphate <=> 2,5-Diamino-6-(5'-triphosphoryl-3',4'-trihydroxy-2'-oxopentyl)-amino-4-oxopyrimidine. Reaction R05048 (folE, EPA93_47285), as in step 3 of module M00988.
Step 4: 2,5-Diamino-6-(5'-triphosphoryl-3',4'-trihydroxy-2'-oxopentyl)-amino-4-oxopyrimidine <=> 7,8-Dihydroneopterin 3'-triphosphate. Reaction R04639 (folE, EPA93_47285), as in step 4 of module M00988.
Step 5: 7,8-Dihydroneopterin 3'-triphosphate <=> Dihydroneopterin phosphate. Reaction R04638. No gene is listed for this step.
Step 6: Dihydroneopterin phosphate <=> 7,8-Dihydroneopterin. Reaction R04621. No gene is listed for this step.
Step 7: 7,8-Dihydroneopterin <=> 6-(Hydroxymethyl)-7,8-dihydropterin. Reaction R03504. No gene is listed for this step.
Step 8: 6-(Hydroxymethyl)-7,8-dihydropterin <=> 6-Hydroxymethyl-7,8-dihydropterin diphosphate. Reaction R03503. No gene is listed for this step.
Step 9: From the product of step 7: 6-(Hydroxymethyl)-7,8-dihydropterin <=> Dihydropteroate. 6-(Hydroxymethyl)-7,8-dihydropterin + 4-Aminobenzoate <=> Dihydropteroate + H2O (R03066, EC 2.5.1.15). Catalysed by dihydropteroate synthase: folP (EPA93_10475), folP (EPA93_20800).
Step 10: From the product of step 8: 6-Hydroxymethyl-7,8-dihydropterin diphosphate <=> Dihydropteroate. 6-Hydroxymethyl-7,8-dihydropterin diphosphate + 4-Aminobenzoate <=> Diphosphate + Dihydropteroate (R03067, EC 2.5.1.15). Catalysed by dihydropteroate synthase: folP.
Step 11: Dihydropteroate <=> Dihydrofolate. ATP + Dihydropteroate + L-Glutamate <=> ADP + Orthophosphate + Dihydrofolate (R02237, EC 6.3.2.12, 6.3.2.17). Catalysed by dihydrofolate synthase / folylpolyglutamate synthase: EPA93_20795.
Step 12: Dihydrofolate <=> Tetrahydrofolate. Tetrahydrofolate + NAD+ <=> Dihydrofolate + NADH + H+ (R00936, EC 1.5.1.3). Catalysed by dihydrofolate reductase: EPA93_12185. Alternatively: Tetrahydrofolate + NADP+ <=> Dihydrofolate + NADPH + H+ (R00939, EC 1.5.1.3). Catalysed by dihydrofolate reductase: EPA93_12185.

## Glycolysis (Embden-Meyerhof pathway), glucose => pyruvate (module M00001, partly present)
Step 1: alpha-D-Glucose <=> alpha-D-Glucose 6-phosphate. ATP + alpha-D-Glucose <=> ADP + alpha-D-Glucose 6-phosphate (R01786, EC 2.7.1.2). Catalysed by glucokinase: glk (EPA93_17605); glucokinase: EPA93_31430, EPA93_32730, EPA93_41215, EPA93_41550, EPA93_46205.
Step 2: alpha-D-Glucose 6-phosphate <=> D-Fructose 6-phosphate. Reaction R13199 (EPA93_18660), as in step 9 of module M00004.
Step 3: D-Fructose 6-phosphate <=> D-Fructose 1,6-bisphosphate. ATP + D-Fructose 6-phosphate <=> ADP + D-Fructose 1,6-bisphosphate (R00756, EC 2.7.1.11). Catalysed by ATP-dependent phosphofructokinase / diphosphate-dependent phosphofructokinase: EPA93_18125, EPA93_24270, EPA93_42265.
Step 4: D-Fructose 1,6-bisphosphate <=> Glycerone phosphate + D-Glyceraldehyde 3-phosphate. Reaction R01068. No gene is listed for this step.
Step 5: Glycerone phosphate <=> D-Glyceraldehyde 3-phosphate. Reaction R01015 (EPA93_32005), as in step 1 of module M00002.
Step 6: D-Glyceraldehyde 3-phosphate <=> 3-Phospho-D-glyceroyl phosphate. Reaction R01061 (gap), as in step 2 of module M00002.
Step 7: 3-Phospho-D-glyceroyl phosphate <=> 3-Phospho-D-glycerate. Reaction R01512 (EPA93_32010), as in step 3 of module M00002.
Step 8: 3-Phospho-D-glycerate <=> 2-Phospho-D-glycerate. Reaction R01518 (EPA93_43420, EPA93_28740, EPA93_01920, EPA93_10980, EPA93_13235, EPA93_26040), as in step 4 of module M00002.
Step 9: 2-Phospho-D-glycerate <=> Phosphoenolpyruvate. Reaction R00658 (EPA93_30905), as in step 5 of module M00002.
Step 10: Phosphoenolpyruvate <=> Pyruvate. Reaction R00200 (pyk), as in step 6 of module M00002.

## Cobalamin biosynthesis, cobyrinate a,c-diamide => cobalamin (module M00122, partly present)
Step 1: Cob(II)yrinate a,c diamide <=> Adenosyl cobyrinate a,c diamide. 2 ATP + 2 Cob(II)yrinate a,c diamide + [Reduced NADPH---hemoprotein reductase] <=> 2 Triphosphate + 2 Adenosyl cobyrinate a,c diamide + [Oxidized NADPH---hemoprotein reductase] (R12184, EC 2.5.1.17). Catalysed by cob(I)alamin adenosyltransferase: EPA93_20635; cob(I)alamin adenosyltransferase: cobO (EPA93_17085).
Step 2: Adenosyl cobyrinate a,c diamide <=> Adenosyl cobyrinate hexaamide. Adenosyl cobyrinate a,c diamide + 4 L-Glutamine + 4 ATP + 4 H2O <=> Adenosyl cobyrinate hexaamide + 4 L-Glutamate + 4 Orthophosphate + 4 ADP (R05225, EC 6.3.5.10). Catalysed by adenosylcobyric acid synthase: EPA93_44770.
Step 3: Adenosyl cobyrinate hexaamide <=> Adenosyl cobinamide. ATP + Adenosyl cobyrinate hexaamide + (R)-1-Aminopropan-2-ol <=> ADP + Orthophosphate + Adenosyl cobinamide (R07302, EC 6.3.1.10). Catalysed by adenosylcobinamide-phosphate synthase: cobD (EPA93_44760).
Step 4: Adenosyl cobinamide <=> Adenosyl cobinamide phosphate. Adenosyl cobinamide + ATP <=> Adenosyl cobinamide phosphate + ADP (R05221, EC 2.7.1.156). Catalysed by adenosylcobinamide kinase / adenosylcobinamide-phosphate guanylyltransferase: cobU (EPA93_23825). Alternatively: Adenosyl cobinamide + GTP <=> Adenosyl cobinamide phosphate + GDP (R06558, EC 2.7.1.156). Catalysed by adenosylcobinamide kinase / adenosylcobinamide-phosphate guanylyltransferase: cobU.
Alternative to steps 3-4: Adenosyl cobyrinate hexaamide <=> Adenosyl cobinamide phosphate. Adenosyl cobyrinate hexaamide + D-1-Aminopropan-2-ol O-phosphate + ATP <=> Adenosyl cobinamide phosphate + ADP + Orthophosphate (R06529, EC 6.3.1.10). Catalysed by adenosylcobinamide-phosphate synthase: cobD.
Step 5: Adenosyl cobinamide phosphate <=> Adenosine-GDP-cobinamide. Adenosyl cobinamide phosphate + GTP <=> Adenosine-GDP-cobinamide + Diphosphate (R05222, EC 2.7.7.62). Catalysed by adenosylcobinamide kinase / adenosylcobinamide-phosphate guanylyltransferase: cobU.
Step 6: New starting compound: Dimethylbenzimidazole <=> N1-(5-Phospho-alpha-D-ribosyl)-5,6-dimethylbenzimidazole. Reaction R04148. No gene is listed for this step.
Step 7: N1-(5-Phospho-alpha-D-ribosyl)-5,6-dimethylbenzimidazole <=> alpha-Ribazole. N1-(5-Phospho-alpha-D-ribosyl)-5,6-dimethylbenzimidazole + H2O <=> alpha-Ribazole + Orthophosphate (R04594, EC 3.1.3.73). Catalysed by alpha-ribazole phosphatase: EPA93_23835; ribonuclease H / adenosylcobalamin/alpha-ribazole phosphatase: EPA93_37885.
Step 8: Adenosine-GDP-cobinamide + alpha-Ribazole <=> Cobamide coenzyme. Cobamide coenzyme + GMP <=> Adenosine-GDP-cobinamide + alpha-Ribazole (R05223, EC 2.7.8.26). Catalysed by adenosylcobinamide-GDP ribazoletransferase: cobS (EPA93_23830).

## Riboflavin biosynthesis, plants and bacteria, GTP => riboflavin/FMN/FAD (module M00125, partly present)
Step 1: GTP <=> 2,5-Diamino-6-(5-phospho-D-ribosylamino)pyrimidin-4(3H)-one. GTP + 4 H2O <=> Formate + 2,5-Diamino-6-(5-phospho-D-ribosylamino)pyrimidin-4(3H)-one + 2 Orthophosphate (R00425, EC 3.5.4.25). Catalysed by 3,4-dihydroxy 2-butanone 4-phosphate synthase / GTP cyclohydrolase II: EPA93_00440, ribB (EPA93_47015).
Step 2: 2,5-Diamino-6-(5-phospho-D-ribosylamino)pyrimidin-4(3H)-one <=> 5-Amino-6-(5'-phosphoribosylamino)uracil. 2,5-Diamino-6-(5-phospho-D-ribosylamino)pyrimidin-4(3H)-one + H2O <=> 5-Amino-6-(5'-phosphoribosylamino)uracil + Ammonia (R03459, EC 3.5.4.26). Catalysed by diaminohydroxyphosphoribosylaminopyrimidine deaminase / 5-amino-6-(5-phosphoribosylamino)uracil reductase: ribD (EPA93_00445).
Step 3: 5-Amino-6-(5'-phosphoribosylamino)uracil <=> 5-Amino-6-(5'-phospho-D-ribitylamino)uracil. 5-Amino-6-(5'-phospho-D-ribitylamino)uracil + NADP+ <=> 5-Amino-6-(5'-phosphoribosylamino)uracil + NADPH + H+ (R03458, EC 1.1.1.193). Catalysed by diaminohydroxyphosphoribosylaminopyrimidine deaminase / 5-amino-6-(5-phosphoribosylamino)uracil reductase: ribD.
Step 4: 5-Amino-6-(5'-phospho-D-ribitylamino)uracil <=> 5-Amino-6-(1-D-ribitylamino)uracil. Reaction R07280. No gene is listed for this step.
Step 5: New starting compound: D-Ribulose 5-phosphate <=> L-3,4-Dihydroxybutan-2-one 4-phosphate. D-Ribulose 5-phosphate <=> L-3,4-Dihydroxybutan-2-one 4-phosphate + Formate (R07281, EC 4.1.99.12). Catalysed by 3,4-dihydroxy 2-butanone 4-phosphate synthase / GTP cyclohydrolase II: EPA93_00440, ribB.
Step 6: 5-Amino-6-(1-D-ribitylamino)uracil + L-3,4-Dihydroxybutan-2-one 4-phosphate <=> 6,7-Dimethyl-8-(D-ribityl)lumazine. 5-Amino-6-(1-D-ribitylamino)uracil + L-3,4-Dihydroxybutan-2-one 4-phosphate <=> 6,7-Dimethyl-8-(D-ribityl)lumazine + 2 H2O + Orthophosphate (R04457, EC 2.5.1.78). Catalysed by 6,7-dimethyl-8-ribityllumazine synthase: EPA93_47010.
Step 7: 6,7-Dimethyl-8-(D-ribityl)lumazine <=> Riboflavin. 2 6,7-Dimethyl-8-(D-ribityl)lumazine <=> Riboflavin + 5-Amino-6-(1-D-ribitylamino)uracil (R00066, EC 2.5.1.9). Catalysed by riboflavin synthase: EPA93_47005.
Step 8: Riboflavin <=> FMN. ATP + Riboflavin <=> ADP + FMN (R00549, EC 2.7.1.26). Catalysed by riboflavin kinase / FMN adenylyltransferase: EPA93_40880.
Step 9: FMN <=> FAD. ATP + FMN <=> Diphosphate + FAD (R00161, EC 2.7.7.2). Catalysed by riboflavin kinase / FMN adenylyltransferase: EPA93_40880.

## Histidine biosynthesis, PRPP => histidine (module M00026, partly present)
Step 1: 5-Phospho-alpha-D-ribose 1-diphosphate <=> 1-(5-Phospho-D-ribosyl)-ATP. 1-(5-Phospho-D-ribosyl)-ATP + Diphosphate <=> ATP + 5-Phospho-alpha-D-ribose 1-diphosphate (R01071, EC 2.4.2.17). Catalysed by ATP phosphoribosyltransferase: hisG (EPA93_18800).
Step 2: 1-(5-Phospho-D-ribosyl)-ATP <=> Phosphoribosyl-AMP. Reaction R04035. No gene is listed for this step.
Step 3: Phosphoribosyl-AMP <=> 5-(5-Phospho-D-ribosylaminoformimino)-1-(5-phosphoribosyl)-imidazole-4-carboxamide. Phosphoribosyl-AMP + H2O <=> 5-(5-Phospho-D-ribosylaminoformimino)-1-(5-phosphoribosyl)-imidazole-4-carboxamide (R04037, EC 3.5.4.19). Catalysed by phosphoribosyl-AMP cyclohydrolase: hisI (EPA93_47355).
Step 4: 5-(5-Phospho-D-ribosylaminoformimino)-1-(5-phosphoribosyl)-imidazole-4-carboxamide <=> N-(5'-Phospho-D-1'-ribulosylformimino)-5-amino-1-(5''-phospho-D-ribosyl)-4-imidazolecarboxamide (R04640, EC 5.3.1.16). Catalysed by phosphoribosylformimino-5-aminoimidazole carboxamide ribotide isomerase: hisA (EPA93_18785).
Step 5: N-(5'-Phospho-D-1'-ribulosylformimino)-5-amino-1-(5''-phospho-D-ribosyl)-4-imidazolecarboxamide <=> D-erythro-1-(Imidazol-4-yl)glycerol 3-phosphate. N-(5'-Phospho-D-1'-ribulosylformimino)-5-amino-1-(5''-phospho-D-ribosyl)-4-imidazolecarboxamide + L-Glutamine <=> D-erythro-1-(Imidazol-4-yl)glycerol 3-phosphate + 1-(5'-Phosphoribosyl)-5-amino-4-imidazolecarboxamide + L-Glutamate (R04558, EC 4.3.2.10). Catalysed by imidazole glycerol-phosphate synthase subunit HisF: hisF (EPA93_18780); imidazole glycerol-phosphate synthase subunit HisH: hisH (EPA93_18790).
Step 6: D-erythro-1-(Imidazol-4-yl)glycerol 3-phosphate <=> 3-(Imidazol-4-yl)-2-oxopropyl phosphate. Reaction R03457. No gene is listed for this step.
Step 7: 3-(Imidazol-4-yl)-2-oxopropyl phosphate <=> L-Histidinol phosphate. L-Histidinol phosphate + 2-Oxoglutarate <=> 3-(Imidazol-4-yl)-2-oxopropyl phosphate + L-Glutamate (R03243, EC 2.6.1.9). Catalysed by histidinol-phosphate aminotransferase: hisC (EPA93_16880).
Step 8: L-Histidinol phosphate <=> L-Histidinol. L-Histidinol phosphate + H2O <=> L-Histidinol + Orthophosphate (R03013, EC 3.1.3.15). Catalysed by histidinol-phosphatase (PHP family): EPA93_20620.
Step 9: L-Histidinol <=> L-Histidinal. L-Histidinol + NAD+ <=> L-Histidinal + NADH + H+ (R03012, EC 1.1.1.23). Catalysed by histidinol dehydrogenase: hisD (EPA93_37440).
Step 10: L-Histidinal <=> L-Histidine. L-Histidinal + H2O + NAD+ <=> L-Histidine + NADH + H+ (R01163, EC 1.1.1.23). Catalysed by histidinol dehydrogenase: hisD.

## Menaquinone biosynthesis, chorismate (+ polyprenyl-PP) => menaquinol (module M00116, partly present)
Step 1: Chorismate <=> Isochorismate (R01717, EC 5.4.4.2). Catalysed by menaquinone-specific isochorismate synthase: EPA93_16180, EPA93_24675.
Step 2: Isochorismate <=> 2-Succinyl-5-enolpyruvyl-6-hydroxy-3-cyclohexene-1-carboxylate. Isochorismate + 2-Oxoglutarate <=> 2-Succinyl-5-enolpyruvyl-6-hydroxy-3-cyclohexene-1-carboxylate + CO2 (R08165, EC 2.2.1.9). Catalysed by 2-succinyl-5-enolpyruvyl-6-hydroxy-3-cyclohexene-1-carboxylate synthase: menD (EPA93_24680).
Step 3: 2-Succinyl-5-enolpyruvyl-6-hydroxy-3-cyclohexene-1-carboxylate <=> (1R,6R)-6-Hydroxy-2-succinylcyclohexa-2,4-diene-1-carboxylate. 2-Succinyl-5-enolpyruvyl-6-hydroxy-3-cyclohexene-1-carboxylate <=> (1R,6R)-6-Hydroxy-2-succinylcyclohexa-2,4-diene-1-carboxylate + Pyruvate (R08166, EC 4.2.99.20). Catalysed by 2-succinyl-6-hydroxy-2,4-cyclohexadiene-1-carboxylate synthase: menH (EPA93_24685).
Step 4: (1R,6R)-6-Hydroxy-2-succinylcyclohexa-2,4-diene-1-carboxylate <=> 2-Succinylbenzoate. Reaction R04031. No gene is listed for this step.
Step 5: 2-Succinylbenzoate <=> 2-Succinylbenzoyl-CoA. ATP + 2-Succinylbenzoate + CoA <=> AMP + Diphosphate + 2-Succinylbenzoyl-CoA (R04030, EC 6.2.1.26). Catalysed by o-succinylbenzoate---CoA ligase: menE (EPA93_24700).
Step 6: 2-Succinylbenzoyl-CoA <=> 1,4-Dihydroxy-2-naphthoyl-CoA. 2-Succinylbenzoyl-CoA <=> 1,4-Dihydroxy-2-naphthoyl-CoA + H2O (R07263, EC 4.1.3.36). Catalysed by naphthoate synthase: menB (EPA93_24690).
Step 7: 1,4-Dihydroxy-2-naphthoyl-CoA <=> 1,4-Dihydroxy-2-naphthoate. 1,4-Dihydroxy-2-naphthoyl-CoA + H2O <=> 1,4-Dihydroxy-2-naphthoate + CoA (R07262, EC 3.1.2.28). Catalysed by 1,4-dihydroxy-2-naphthoyl-CoA hydrolase: EPA93_29890.
Step 8: 1,4-Dihydroxy-2-naphthoate + all-trans-Polyprenyl diphosphate <=> Demethylmenaquinol. all-trans-Polyprenyl diphosphate + 1,4-Dihydroxy-2-naphthoate <=> Demethylmenaquinol + Diphosphate + CO2 (R10757, EC 2.5.1.74). Catalysed by 1,4-dihydroxy-2-naphthoate polyprenyltransferase: EPA93_20655, menA (EPA93_22100), menA (EPA93_27945).
Step 9: Demethylmenaquinol <=> Menaquinol. Demethylmenaquinol + S-Adenosyl-L-methionine <=> Menaquinol + S-Adenosyl-L-homocysteine (R09736, EC 2.1.1.163). Catalysed by demethylmenaquinone methyltransferase / 2-methoxy-6-polyprenyl-1,4-benzoquinol methylase: EPA93_43120.

## Heme biosynthesis, plants and bacteria, glutamate => heme (module M00121, partly present)
Step 1: L-Glutamate <=> L-Glutamyl-tRNA(Glu). tRNA(Glu) + L-Glutamate + ATP <=> L-Glutamyl-tRNA(Glu) + Diphosphate + AMP (R05578, EC 6.1.1.17). Catalysed by glutamyl-tRNA synthetase: EPA93_20690, EPA93_40155.
Step 2: L-Glutamyl-tRNA(Glu) <=> (S)-4-Amino-5-oxopentanoate. L-Glutamyl-tRNA(Glu) + NADPH + H+ <=> (S)-4-Amino-5-oxopentanoate + tRNA(Glu) + NADP+ (R04109, EC 1.2.1.70). Catalysed by glutamyl-tRNA reductase: EPA93_18510.
Step 3: (S)-4-Amino-5-oxopentanoate <=> 5-Aminolevulinate. 5-Aminolevulinate <=> (S)-4-Amino-5-oxopentanoate (R02272, EC 5.4.3.8). Catalysed by glutamate-1-semialdehyde 2,1-aminomutase: EPA93_00270, EPA93_10795, hemL (EPA93_18490).
Step 4: 5-Aminolevulinate <=> Porphobilinogen. 2 5-Aminolevulinate <=> Porphobilinogen + 2 H2O (R00036, EC 4.2.1.24). Catalysed by porphobilinogen synthase: hemB (EPA93_18485).
Step 5: Porphobilinogen <=> Hydroxymethylbilane. 4 Porphobilinogen + H2O <=> Hydroxymethylbilane + 4 Ammonia (R00084, EC 2.5.1.61). Catalysed by hydroxymethylbilane synthase: EPA93_18505.
Step 6: Hydroxymethylbilane <=> Uroporphyrinogen III. Hydroxymethylbilane <=> Uroporphyrinogen III + H2O (R03165, EC 4.2.1.75). Catalysed by uroporphyrinogen-III synthase: EPA93_18500, EPA93_43940.
Step 7: Uroporphyrinogen III <=> Coproporphyrinogen III. Uroporphyrinogen III <=> Coproporphyrinogen III + 4 CO2 (R03197, EC 4.1.1.37). Catalysed by uroporphyrinogen decarboxylase: hemE (EPA93_27990), hemE (EPA93_27995), EPA93_30335, EPA93_39840.
Step 8: Coproporphyrinogen III <=> Protoporphyrinogen IX. Reaction R03220 or R06895. No gene is listed for this step.
Step 9: Protoporphyrinogen IX <=> Protoporphyrin. Reaction R03222 or R09489 or R12605. No gene is listed for this step.
Step 10: Protoporphyrin <=> Heme. Protoporphyrin + Fe2+ <=> Heme + 2 H+ (R00310, EC 4.98.1.1). Catalysed by protoporphyrin/coproporphyrin ferrochelatase: hemH (EPA93_28000).

## Arginine biosynthesis, glutamate => acetylcitrulline => arginine (module M00845, partly present)
Step 1: L-Glutamate <=> N-Acetyl-L-glutamate. Reaction R00259 (argJ), as in step 1 of module M00028.
Step 2: N-Acetyl-L-glutamate <=> N-Acetyl-L-glutamate 5-phosphate. Reaction R02649 (argB), as in step 2 of module M00028.
Step 3: N-Acetyl-L-glutamate 5-phosphate <=> N-Acetyl-L-glutamate 5-semialdehyde. Reaction R03443 (EPA93_18815), as in step 3 of module M00028.
Step 4: N-Acetyl-L-glutamate 5-semialdehyde <=> N-Acetylornithine. Reaction R02283 (EPA93_40610), as in step 4 of module M00028.
Step 5: N-Acetylornithine + Carbamoyl phosphate <=> N-Acetyl-L-citrulline. Carbamoyl phosphate + N-Acetylornithine <=> Orthophosphate + N-Acetyl-L-citrulline (R07245, EC 2.1.3.9). Catalysed by N-acetylornithine carbamoyltransferase: EPA93_12415.
Step 6: N-Acetyl-L-citrulline <=> L-Citrulline. N-Acetyl-L-citrulline + H2O <=> Acetate + L-Citrulline (R09107, EC 3.5.1.16). Catalysed by acetylornithine deacetylase: EPA93_17945, argE.
Step 7: L-Citrulline + L-Aspartate <=> N-(L-Arginino)succinate. Reaction R01954 (EPA93_25020), as in step 2 of module M00844.
Step 8: N-(L-Arginino)succinate <=> L-Arginine + Fumarate. Reaction R01086 (EPA93_15135, argH), as in step 3 of module M00844.

## Formaldehyde assimilation, serine pathway (module M00346, partly present)
Step 1: Glycine <=> L-Serine. 5,10-Methylenetetrahydrofolate + Glycine + H2O <=> Tetrahydrofolate + L-Serine (R00945, EC 2.1.2.1). Catalysed by glycine hydroxymethyltransferase: EPA93_20870, EPA93_42190.
Step 2: L-Serine <=> Hydroxypyruvate. L-Serine + Glyoxylate <=> Hydroxypyruvate + Glycine (R00588, EC 2.6.1.45). Catalysed by alanine-glyoxylate transaminase / serine-glyoxylate transaminase / serine-pyruvate transaminase: EPA93_22185.
Step 3: Hydroxypyruvate <=> D-Glycerate. D-Glycerate + NAD+ <=> Hydroxypyruvate + NADH + H+ (R01388, EC 1.1.1.26). Catalysed by glyoxylate reductase: EPA93_37320.
Step 4: D-Glycerate <=> 2-Phospho-D-glycerate. D-Glycerate + ATP <=> 2-Phospho-D-glycerate + ADP (R08572, EC 2.7.1.165). Catalysed by glycerate 2-kinase: EPA93_43660.
Step 5: 2-Phospho-D-glycerate <=> Phosphoenolpyruvate. Reaction R00658 (EPA93_30905), as in step 5 of module M00002.
Step 6: Phosphoenolpyruvate <=> Oxaloacetate. Reaction R00345 (EPA93_25000), as in step 3 of module M00173.
Step 7: Oxaloacetate <=> (S)-Malate. Reaction R00342 (mdh), as in step 6 of module M00012.
Step 8: (S)-Malate <=> L-Malyl-CoA. Reaction R01256. No gene is listed for this step.
Step 9: L-Malyl-CoA <=> Glyoxylate. Reaction R00473. No gene is listed for this step.
Step 10: Glyoxylate <=> Glycine. Reaction R00588 (EPA93_22185), as in step 2 of module M00346.

## Gluconeogenesis, oxaloacetate => fructose-6P (module M00003, partly present)
Step 1: Oxaloacetate <=> Phosphoenolpyruvate. ATP + Oxaloacetate <=> ADP + Phosphoenolpyruvate + CO2 (R00341, EC 4.1.1.49). Catalysed by phosphoenolpyruvate carboxykinase (ATP): pckA (EPA93_19875).
Step 2: Phosphoenolpyruvate <=> 2-Phospho-D-glycerate. Reaction R00658 (EPA93_30905), as in step 5 of module M00002.
Step 3: 2-Phospho-D-glycerate <=> 3-Phospho-D-glycerate. Reaction R01518 (EPA93_43420, EPA93_28740, EPA93_01920, EPA93_10980, EPA93_13235, EPA93_26040), as in step 4 of module M00002.
Step 4: 3-Phospho-D-glycerate <=> 3-Phospho-D-glyceroyl phosphate. Reaction R01512 (EPA93_32010), as in step 3 of module M00002.
Step 5: 3-Phospho-D-glyceroyl phosphate <=> D-Glyceraldehyde 3-phosphate. Reaction R01061 (gap), as in step 2 of module M00002.
Step 6: D-Glyceraldehyde 3-phosphate <=> Glycerone phosphate. Reaction R01015 (EPA93_32005), as in step 1 of module M00002.
Step 7: Glycerone phosphate + D-Glyceraldehyde 3-phosphate <=> D-Fructose 1,6-bisphosphate. Reaction R01068. No gene is listed for this step.
